DF (cumbof/muODE): PWY-8140
Organism: an organism or community that the file does not name
5 reactions and 2 genes.

1. glutamine racemase, EC 5.1.1.10, 5.1.1.1
   L-Glutamine <-> D-Glutamine  (cytosol)
   Genes: CP102279_1_1522 or CP102279_1_2165

2. serine racemase, EC 5.1.1.10, 5.1.1.1
   L-Serine <-> D-Serine  (cytosol)
   Genes: CP102279_1_1522 or CP102279_1_2165

3. ornithine racemase, EC 5.1.1.10, 5.1.1.1
   Ornithine <-> D-Ornithine  (cytosol)
   Genes: CP102279_1_1522 or CP102279_1_2165

4. 2-Amino-3-mercaptopropionic acid racemase, EC 5.1.1.10, 5.1.1.1
   L-Cysteine <-> D-Cysteine  (cytosol)
   Genes: CP102279_1_1522 or CP102279_1_2165

5. amino-acid racemase, EC 5.1.1.10, 5.1.1.1
   L-Amino acid <-> D-Amino acid  (cytosol)
   Genes: CP102279_1_1522 or CP102279_1_2165